One subsystem of EMBL GEMs Blautia obeum ATCC 29174, a genome-scale metabolic model of Blautia obeum ATCC 29174: 3 reactions and 2 genes.
The model file names no subsystems; reactions are grouped by the subsystem or pathway that their identifiers have in BiGG, VMH, KEGG or MetaCyc, so a group may be only a fragment of its pathway.

1. Arabinose reductase, EC 1.1.1.2, 1.1.1.21
   L-Arabinose + H+ + NADPH ⇌ NADP+ + L Arabinitol  (cytosol)
   Genes: WP_005425384.1

2. Methyl cis aconitase
   2-Methylcitrate ⇌ Methylisocitrate  (cytosol)

3. Maltodextrin glucosidase  dextrin
   2 H2O + Dextrin → 2 D-Glucose  (cytosol)
   Genes: NQ503_RS13105

Genes: WP_005425384.1, NQ503_RS13105

Subsystem: Carbohydrates and related molecules